filtered-Reactions.tbl (DriesClose/Validation-PaRMMoSaHN): cardiolipin biosynthesis III
Organism: an organism or community that the file does not name
14 reactions and 1 gene.

reaction | equation | compartment | EC | gene rule | PMID
CDPdiacylglycerol:sn-glycerol-3-phosphate 3-phosphatidyltransferase | Glycerol-3-phosphate + CDP-diacylglycerol <=> CMP + Phosphatidylglycerophosphate | cytosol | 2.7.8.5 | KDHFCO_11555 | -
Phosphatidylglycerol synthase (n-C12:0) | Glycerol-3-phosphate + CDP-1,2-didodecanoylglycerol => CMP + Phosphatidylglycerophosphate didodecanoyl | cytosol | 2.7.8.5 | KDHFCO_11555 | -
Phosphatidylglycerol synthase (n-C14:0) | Glycerol-3-phosphate + CDP-1,2-ditetradecanoylglycerol => CMP + Phosphatidylglycerophosphate ditetradecanoyl | cytosol | 2.7.8.5 | KDHFCO_11555 | -
Phosphatidylglycerol synthase (n-C14:1) | Glycerol-3-phosphate + CDP-1,2-ditetradec-7-enoylglycerol => CMP + Phosphatidylglycerophosphate ditetradec-7-enoyl | cytosol | 2.7.8.5 | KDHFCO_11555 | -
Phosphatidylglycerol synthase (n-C16:0) | Glycerol-3-phosphate + CDP-1,2-dihexadecanoylglycerol => CMP + Phosphatidylglycerophosphate dihexadecanoyl | cytosol | 2.7.8.5 | KDHFCO_11555 | -
Phosphatidylglycerol synthase (n-C16:1) | Glycerol-3-phosphate + CDP-1,2-dihexadec-9-enoylglycerol => CMP + Phosphatidylglycerophosphate dihexadec-9-enoyl | cytosol | 2.7.8.5 | KDHFCO_11555 | -
Phosphatidylglycerol synthase (n-C18:0) | Glycerol-3-phosphate + CDP-1,2-dioctadecanoylglycerol => CMP + Phosphatidylglycerophosphate dioctadecanoyl | cytosol | 2.7.8.5 | KDHFCO_11555 | -
Phosphatidylglycerol synthase (n-C18:1) | Glycerol-3-phosphate + CDP-1,2-dioctadec-11-enoylglycerol => CMP + Phosphatidylglycerophosphate dioctadec-11-enoyl | cytosol | 2.7.8.5 | KDHFCO_11555 | -
isoheptadecanoyl-CDPdiacylglycerol:sn-glycerol-3-phosphate 3-phosphatidyltransferase | Glycerol-3-phosphate + CDP-1,2-diisoheptadecanoylglycerol <=> CMP + Diisoheptadecanoylphosphatidylglycerophosphate | cytosol | 2.7.8.5 | KDHFCO_11555 | -
anteisoheptadecanoyl-CDPdiacylglycerol:sn-glycerol-3-phosphate 3-phosphatidyltransferase | Glycerol-3-phosphate + CDP-1,2-dianteisoheptadecanoylglycerol <=> CMP + Dianteisoheptadecanoylphosphatidylglycerophosphate | cytosol | 2.7.8.5 | KDHFCO_11555 | -
isotetradecanoyl-CDPdiacylglycerol:sn-glycerol-3-phosphate 3-phosphatidyltransferase | Glycerol-3-phosphate + CDP-1,2-diisotetradecanoylglycerol <=> CMP + Diisotetradecanoylphosphatidylglycerophosphate | cytosol | 2.7.8.5 | KDHFCO_11555 | -
isopentadecanoyl-CDPdiacylglycerol:sn-glycerol-3-phosphate 3-phosphatidyltransferase | Glycerol-3-phosphate + CDP-1,2-diisopentadecanoylglycerol <=> CMP + Diisopentadecanoylphosphatidylglycerophosphate | cytosol | 2.7.8.5 | KDHFCO_11555 | -
anteisopentadecanoyl-CDPdiacylglycerol:sn-glycerol-3-phosphate 3-phosphatidyltransferase | Glycerol-3-phosphate + CDP-1,2-dianteisopentadecanoylglycerol <=> CMP + Dianteisopentadecanoylphosphatidylglycerophosphate | cytosol | 2.7.8.5 | KDHFCO_11555 | -
isohexadecanoyl-CDPdiacylglycerol:sn-glycerol-3-phosphate 3-phosphatidyltransferase | Glycerol-3-phosphate + CDP-1,2-diisohexadecanoylglycerol <=> CMP + Diisohexadecanoylphosphatidylglycerophosphate | cytosol | 2.7.8.5 | KDHFCO_11555 | -